Cyanoamino acid metabolism in Burkholderia ambifaria (strain ATCC BAA-244 / AMMD)
Subsystem of Path2Models BMID000000141791, a genome-scale metabolic model of Burkholderia ambifaria (strain ATCC BAA-244 / AMMD). It holds 13 reactions and 32 genes.
The model assigns no subsystems; reactions are grouped by the KEGG pathway of their KEGG reaction, so a group may be only a fragment of its pathway. Arrows are two-way because the pipeline did not curate directions.

1. 5,10-Methylenetetrahydrofolate:glycine hydroxymethyltransferase (MNXR2619_i), EC 2.1.2.1
   (6R)-5,10-methylenetetrahydrofolate + H2O + glycine <-> L-serine + (6S)-5,6,7,8-tetrahydrofolate  (intracellular)
   Genes: Bamb_0683 or Bamb_4497 or Bamb_5200 or Bamb_5759 or Bamb_0133 or MetaCyc_GH48_5837_MONOMER or MetaCyc_GH48_4569_MONOMER or MetaCyc_GH48_5277_MONOMER or MetaCyc_GH48_705_MONOMER

2. alpha-Aminopropiononitrile aminohydrolase (MNXR35865_i), EC 3.5.5.1
   H(+) + 2 H2O + alpha-aminopropionitrile <-> NH4(+) + alanine  (intracellular)
   Genes: Bamb_0595 or Bamb_0633

3. L-Asparagine amidohydrolase (MNXR842_i), EC 3.5.1.1, 3.5.1.38, 3.5.5.4
   NH4(+) + L-aspartate(1-) <-> L-asparagine zwitterion + H2O  (intracellular)
   Genes: Bamb_1819 or Bamb_4217 or MetaCyc_GH48_3526_MONOMER or MetaCyc_GH48_1864_MONOMER

4. L-aspartate:ammonia ligase (AMP-forming) (MNXR844_i), EC 6.3.1.1, 6.3.5.4
   H(+) + diphosphate(3-) + AMP + L-asparagine zwitterion <-> NH4(+) + ATP + L-aspartate(1-)  (intracellular)
   Genes: Bamb_1819 or Bamb_4217 or MetaCyc_GH48_1746_MONOMER or MetaCyc_GH48_4288_MONOMER

5. gamma-Amino-gamma-cyanobutanoate aminohydrolase (MNXR59296_i), EC 3.5.5.1
   2 H2O + gamma-Amino-gamma-cyanobutanoate <-> NH4(+) + glutamate(1-)  (intracellular)
   Genes: Bamb_0595 or Bamb_0633

6. (5-Glutamyl)-peptide:amino-acid 5-glutamyltransferase (MNXR41383_i), EC 2.3.2.2
   H2O + gamma-Glutamyl-beta-cyanoalanine <-> H(+) + 3-cyano-L-alaninate + L-glutamate  (intracellular)
   Genes: Bamb_2726 or Bamb_2936 or Bamb_3593 or Bamb_4137 or Bamb_5982

7. gamma-Glutamyl-beta-aminopropiononitrile amidohydrolase (MNXR59575_i), EC 2.3.2.2
   H2O + gamma-glutamyl-beta-aminopropiononitrile <-> β-aminopropionitrile + L-glutamate  (intracellular)
   Genes: Bamb_2726 or Bamb_2936 or Bamb_3593 or Bamb_4137 or Bamb_5982

8. RXN-5341.c (MNXR22682_i), EC 3.2.1.21
   H2O + linamarin <-> beta-D-glucose + 2-hydroxy-2-methylpropanenitrile  (intracellular)
   Genes: Bamb_2459 or Bamb_2987 or Bamb_3266 or Bamb_3617 or Bamb_4300 or MetaCyc_GH48_3336_MONOMER or MetaCyc_GH48_3688_MONOMER or MetaCyc_GH48_4371_MONOMER or MetaCyc_GH48_2526_MONOMER

9. RXN-9674.c (MNXR23958_i), EC 3.2.1.21
   beta-D-glucose + (2R)-2-hydroxy-2-methylbutanenitrile <-> lotaustralin + H2O  (intracellular)
   Genes: Bamb_2459 or Bamb_2987 or Bamb_3266 or Bamb_3617 or Bamb_4300 or MetaCyc_GH48_3336_MONOMER or MetaCyc_GH48_3688_MONOMER or MetaCyc_GH48_4371_MONOMER or MetaCyc_GH48_2526_MONOMER

10. RXN-9588.c (MNXR12066_i), EC 3.2.1.-, 3.2.1.21
   H2O + dhurrin <-> beta-D-glucose + (S)-4-hydroxymandelonitrile  (intracellular)
   Genes: Bamb_2459 or Bamb_2987 or Bamb_3266 or Bamb_3617 or Bamb_4300

11. amygdalin beta-glucosidase (MNXR8496_i), EC 3.2.1.117, 3.2.1.21
   H2O + (R)-amygdalin <-> (R)-prunasin + D-glucopyranose  (intracellular)
   Genes: Bamb_2459 or Bamb_2987 or Bamb_3266 or Bamb_3617 or Bamb_4300

12. (R)-Prunasin beta-D-glucohydrolase (MNXR8497_i), EC 3.2.1.118, 3.2.1.21
   H2O + (R)-prunasin <-> mandelonitrile + D-glucopyranose  (intracellular)
   Genes: Bamb_2459 or Bamb_2987 or Bamb_3266 or Bamb_3617 or Bamb_4300

13. (Z)-phenylacetaldehyde-oxime hydro-lyase (MNXR8700_i), EC 4.99.1.7
   H2O + phenylacetonitrile <-> (Z)-phenylacetaldoxime  (intracellular)
   Genes: MetaCyc_GH48_6629_MONOMER